D-Glutamine and D-glutamate metabolism in Dorea longicatena DSM 13814
Subsystem of . (ModelSEED/MicrobiomeNotebooks), a genome-scale metabolic model of Dorea longicatena DSM 13814. It holds 3 reactions and 3 genes.
The model file names no subsystems; reactions are grouped by the subsystem or pathway that their identifiers have in BiGG, VMH, KEGG or MetaCyc, so a group may be only a fragment of its pathway.

1. UDP-N-acetylmuramate:L-alanine ligase (ADP-forming), EC 6.3.2.8
   ATP + L-Alanine + UDP-MurNAc → ADP + Phosphate + H+ + UDP-N-acetylmuramoyl-L-alanine  (cytosol)
   Genes: KJIPPC_00340

2. UDP-N-acetylmuramoyl-L-alanine:D-glutamate ligase(ADP-forming), EC 6.3.2.9
   ATP + D-Glutamate + UDP-N-acetylmuramoyl-L-alanine → ADP + Phosphate + H+ + UDP-N-acetylmuramoyl-L-alanyl-D-glutamate  (cytosol)
   Genes: KJIPPC_05065

3. glutamate racemase, EC 5.1.1.3
   L-Glutamate ⇌ D-Glutamate  (cytosol)
   Genes: KJIPPC_01295